One subsystem of Generated by homology with MetaCyc database (JunGeng/Microbiota-D3), a genome-scale metabolic model of [Ruminococcus] lactaris ATCC 29176: 3 reactions and 4 genes.

reaction | equation | compartment | EC | gene rule | PMID
phosphoribosylaminemdashglycine ligase;phosphoribosylglycinamidine synthetase;phosphoribosylglycinamide ligase | 5-phospho-beta-D-ribosylamine + ATP + glycine → N1-(5-phospho-beta-D-ribosyl)glycinamide + ADP + H+ + phosphate | system | 6.3.4.13 | purN [WP_005609934.1] or purD [WP_005609937.1] | -
phosphoribosylformylglycinamidine cyclo-ligase;phosphoribosylformylglycinamide cyclo-ligase;phosphoribosylaminoimidazole synthetase | 2-(formamido)-N1-(5-phospho-beta-D-ribosyl)acetamidine + ATP → 5-amino-1-(5-phospho-beta-D-ribosyl)imidazole + ADP + H+ + phosphate | system | 6.3.3.1 | purM [WP_005609931.1] or purN [WP_005609934.1] | -
amidophosphoribosyltransferase;phosphoribosylpyrophosphate amidotransferase | 5-phospho-beta-D-ribosylamine + L-glutamate + diphosphate ⇌ L-glutamine + 5-phospho-alpha-D-ribose 1-diphosphate + H2O | system | 2.4.2.14 | purF [WP_005609175.1] | -

Subsystem: superpathway of 5-aminoimidazole ribonucleotide biosynthesis